# Cardiolipin Biosynthesis CL(i-14:0/i-16:0/a-17:0/a-15:0) (SMP0063011, PW063970)

Organism: Homo sapiens
Category: Disease

## Summary
Cardiolipin (CL) is an important component of the inner mitochondrial membrane where it constitutes about 20% of the total lipid composition. It is essential for the optimal function of numerous enzymes that are involved in mitochondrial energy metabolism. (Wikipedia) Cardiolipin biosynthesis occurs mainly in the mitochondria, but there also exists an alternative synthesis route for CDP-diacylglycerol that takes place in the endoplasmic reticulum. This second route may supplement this pathway. All membrane-localized enzymes are coloured dark green in the image. First, dihydroxyacetone phosphate (or glycerone phosphate) from glycolysis is used by the cytosolic enzyme glycerol-3-phosphate dehydrogenase [NAD(+)] to synthesize sn-glycerol 3-phosphate. Second, the mitochondrial outer membrane enzyme glycerol-3-phosphate acyltransferase esterifies an acyl-group to the sn-1 position of sn-glycerol 3-phosphate to form 1-acyl-sn-glycerol 3-phosphate (lysophosphatidic acid or LPA). Third, the enzyme 1-acyl-sn-glycerol-3-phosphate acyltransferase converts LPA into phosphatidic acid (PA or 1,2-diacyl-sn-glycerol 3-phosphate) by esterifying an acyl-group to the sn-2 position of the glycerol backbone. PA is then transferred to the inner mitochondrial membrane to continue cardiolipin synthesis. Fourth, magnesium-dependent phosphatidate cytidylyltransferase catalyzes the conversion of PA into CDP-diacylglycerol. Fifth, CDP-diacylglycerol--glycerol-3-phosphate 3-phosphatidyltransferase synthesizes phosphatidylglycerophosphate (PGP). Sixth, phosphatidylglycerophosphatase and protein-tyrosine phosphatase dephosphorylates PGP to form phosphatidylglycerol (PG). Last, cardiolipin synthase catalyzes the synthesis of cardiolipin by transferring a phosphatidyl group from a second CDP-diacylglycerol to PG. It requires a divalent metal cation cofactor. Newly synthesized cardiolipins undergo remodeling, a process carried out by the enzyme tafazzin. A mutated tafazzin gene disrupts this post-synthetic remodeling and causes Barth syndrome (BTHS), an X-linked human disease (PMID: 16973164). BTHS patients seem to lack acyl specificity and consequently, many potential cardiolipin species can exist (PMID: 16226238).

## Reactions and transport
1. NADH + Dihydroxyacetone phosphate + Hydrogen Ion => NAD + Glycerol 3-phosphate; enzyme: Glycerol-3-phosphate dehydrogenase [NAD(+)], cytoplasmic (GPD1)
2. Isotetradecanoyl-CoA + Glycerol 3-phosphate => Coenzyme A + LPA(i-14:0/0:0); enzyme: Glycerol-3-phosphate acyltransferase 1, mitochondrial (GPAM)
3. LPA(i-14:0/0:0) + Isohexadecanoyl-CoA => Coenzyme A + PA(i-14:0/i-16:0); enzyme: 1-acyl-sn-glycerol-3-phosphate acyltransferase epsilon (AGPAT5)
4. Cytidine triphosphate + PA(i-14:0/i-16:0) => CDP-DG(i-14:0/i-16:0) + Pyrophosphate; enzyme: Phosphatidate cytidylyltransferase 2 (CDS2); EC 2.7.7.41
5. CDP-DG(i-14:0/i-16:0) + Glycerol 3-phosphate => Cytidine monophosphate + PGP(i-14:0/i-16:0); enzyme: CDP-diacylglycerol--glycerol-3-phosphate 3-phosphatidyltransferase, mitochondrial (PGS1); EC 2.7.8.5
6. Water + PGP(i-14:0/i-16:0) => PG(i-14:0/i-16:0) + Phosphate; enzyme: Phosphatidylglycerophosphatase and protein-tyrosine phosphatase 1 (PTPMT1)
7. PG(i-14:0/i-16:0) + CDP-DG(a-17:0/a-15:0) => Cytidine monophosphate + CL(i-14:0/i-16:0/a-17:0/a-15:0); enzyme: Cardiolipin synthase (CRLS1)

## Linked pathways
Glycolysis via Dihydroxyacetone phosphate

## Proteins
Phosphatidate cytidylyltransferase 2 (CDS2, O95674); Cardiolipin synthase (CRLS1, Q9UJA2); CDP-diacylglycerol--glycerol-3-phosphate 3-phosphatidyltransferase, mitochondrial (PGS1, Q32NB8); Glycerol-3-phosphate acyltransferase 1, mitochondrial (GPAM, Q9HCL2); Glycerol-3-phosphate dehydrogenase [NAD(+)], cytoplasmic (GPD1, P21695); Phosphatidylglycerophosphatase and protein-tyrosine phosphatase 1 (PTPMT1, Q8WUK0); 1-acyl-sn-glycerol-3-phosphate acyltransferase epsilon (AGPAT5, Q9NUQ2)

## Metabolites
CDP-DG(a-17:0/a-15:0); CDP-DG(i-14:0/i-16:0); CL(i-14:0/i-16:0/a-17:0/a-15:0); Coenzyme A; Cytidine monophosphate; Cytidine triphosphate; Dihydroxyacetone phosphate; Glycerol 3-phosphate; Hydrogen Ion; Isohexadecanoyl-CoA; Isotetradecanoyl-CoA; LPA(i-14:0/0:0); NAD; NADH; PA(i-14:0/i-16:0); PG(i-14:0/i-16:0); PGP(i-14:0/i-16:0); Phosphate; Pyrophosphate; Water

## References
PMID 16678169, PMID 21173190, PMID 22409430, PMID 18238778, PMID 16460752, PMID 24549054, PMID 7772607, PMID 14702039, PMID 17974005